One subsystem of SRR9220534.asm1 (Gibbons-Lab/2021_microbiome_course_data), a genome-scale metabolic model of an organism or community that the file does not name: 44 reactions and 20 genes.
The model file names no subsystems; reactions are grouped by the subsystem or pathway that their identifiers have in BiGG, VMH, KEGG or MetaCyc, so a group may be only a fragment of its pathway.

reaction | equation | compartment | EC | gene rule | PMID
2 methylbutanal dehydrogenase acid forming | 2 methylbutyraldehyde + H2O + NAD+ <-> 2 methyl butanoic acid + 2 H+ + NADH | cytosol | - | - | -
Acetolactate synthase | (S)-2-Acetolactate + Thiamine diphosphate <-> Hydroxy ethyl Thiamin diphosphate + Pyruvate | cytosol | 2.2.1.6 | k141_23_29 | -
O3-Acetyl-L-serine acetate-lyase (adding hydrogen sulfide) | O-Acetyl-L-serine + Reduced thioredoxin + Thiosulfate -> Acetate + L-Cysteine + Sulfite + Oxidized thioredoxin + H+ | cytosol | - | k141_64_140 | -
Aspartate transaminase | 2-Oxoglutarate + L-Cysteine -> L-Glutamate + Mercaptopyruvate | cytosol | - | k141_64_40 | -
Aminopeptidase | Ala L glu L + H2O <-> L-Alanine + L-Glutamate | cytosol | - | k141_64_121 | -
L-alanine dehydrogenase | L-Alanine + H2O + NAD+ -> H+ + NADH + Ammonium + Pyruvate | cytosol | 1.4.1.1 | k141_37_367 | -
Aminopeptidase | Ala-Gln + H2O <-> L-Alanine + L-Glutamine | cytosol | - | k141_64_121 | -
Aminopeptidase | Ala L asp L + H2O <-> L-Alanine + L-Aspartate | cytosol | - | k141_64_121 | -
Aminopeptidase | H2O + H+ + Met L ala L C8H16N2O3S <-> L-Alanine + L-Methionine | cytosol | - | k141_64_121 | -
Aminopeptidase | Ala-L-Thr-L + H2O <-> L-Alanine + L-Threonine | cytosol | - | k141_64_121 | -
Aminopeptidase | L-alanylglycine + H2O <-> L-Alanine + Glycine | cytosol | - | k141_64_121 | -
Aminopeptidase | Ala-Leu + H2O <-> L-Alanine + L-Leucine | cytosol | - | k141_64_121 | -
Aminopeptidase | Ala-His + H2O <-> L-Alanine + L-Histidine | cytosol | - | k141_64_121 | -
Gly-Leu aminopeptidase | Gly-Leu + H2O <-> Glycine + L-Leucine + H+ | cytosol | - | k141_64_121 | -
Aminopeptidase | Gly asn L + H2O <-> L-Asparagine + Glycine | cytosol | - | k141_64_121 | -
Aminopeptidase | Gly asp L + H2O <-> L-Aspartate + Glycine | cytosol | - | k141_64_121 | -
Aminopeptidase | Gly-Gln + H2O <-> L-Glutamine + Glycine | cytosol | - | k141_64_121 | -
Carbamoyl-phosphate synthase (glutamine-hydrolysing) | 2 ATP + L-Glutamine + H2O + Bicarbonate -> 2 ADP + Carbamoyl phosphate + L-Glutamate + 2 H+ + Phosphate | cytosol | - | k141_75_164 and k141_75_165 | -
Ornithine carbamoyltransferase | Carbamoyl phosphate + Ornithine <-> L-Citrulline + H+ + Phosphate | cytosol | - | k141_48_129 | -
Aminopeptidase | Gly glu L + H2O <-> L-Glutamate + Glycine | cytosol | - | k141_64_121 | -
Aminopeptidase | Gly-Met + H2O <-> Glycine + L-Methionine | cytosol | - | k141_64_121 | -
Gly-Cys aminopeptidase | Gly-Cys + H2O <-> L-Cysteine + Glycine + H+ | cytosol | - | k141_64_121 | -
Gly-Phe aminopeptidase | Gly-Phe + H2O <-> Glycine + L-Phenylalanine + H+ | cytosol | - | k141_64_121 | -
Gly-Try aminopeptidase | Gly-Tyr + H2O <-> Glycine + L-Tyrosine + H+ | cytosol | - | k141_64_121 | -
Threonine phosphotransferase | O-Phospho-L-serine + L-Threonine -> L-Serine + L-Threonine O-3-phosphate | cytosol | - | k141_25_140 | -
Aminopeptidase | Gly pro L C7H12N2O3 + H2O -> Glycine + H+ + L-Proline | cytosol | - | k141_64_121 | -
Proline oxidase (L-proline, NADP) | NADP+ + L-Proline -> 1-Pyrroline-5-carboxylate + 2 H+ + NADPH | cytosol | 1.5.1.2 | k141_18_10 | -
Aminopeptidase | H2O + Proline-histidine-glutamine tripeptide -> L-Glutamate + L-Histidine + L-Proline | cytosol | - | k141_64_121 | -
Aminopeptidase | H2O + Lysine-glutamine-glycine tripeptide -> L-Glutamate + Glycine + L-Lysine | cytosol | - | k141_64_121 | -
Aminopeptidase | Glycine-glycine-glutamine tripeptide + H2O -> L-Glutamine + 2 Glycine | cytosol | - | k141_64_121 | -
Aminopeptidase | H2O + Serine-glutamine-glycine tripeptide -> L-Glutamate + Glycine + L-Serine | cytosol | - | k141_64_121 | -
Aspartate-semialdehyde dehydrogenase | 4-Phospho-L-aspartate + NADPH + H+ <-> L-Aspartate 4-semialdehyde + NADP+ + Phosphate | cytosol | - | k141_64_69 | -
Cystathionine gamma-lyase | O-Acetyl-L-serine + L-Homocysteine -> Acetate + L-Cystathionine + H+ | cytosol | - | k141_46_72 | -
3-dehydroquinate synthase | 2-Dehydro-3-deoxy-D-arabino-heptonate 7-phosphate -> 3-Dehydroquinate + Phosphate | cytosol | - | k141_25_150 | -
Homocitrate synthase | Acetyl-CoA + 2-Oxoglutarate + H2O + 2 H+ -> CoA + 2 Hydroxybutane 1 2 4 tricarboxylate C7H7O7 | cytosol | - | k141_75_123 | -
L-Histidinol NAD oxidoreductase | L-Histidinol + NAD+ -> H+ + L-Histidinal + NADH | cytosol | - | k141_68_224 | -
L-Histidinal NAD oxidoreductase | H2O + L-Histidinal + NAD+ -> 2 H+ + L-Histidine + NADH | cytosol | - | k141_68_224 | -
5-methyltetrahydropteroyltriglutamate methyltransferase | S-Adenosyl-L-homocysteine + H+ + 5 Methyltetrahydropteroyltri L glutamate C25H36N8O12 <-> S-Adenosyl-L-methionine + Tetrahydropteroyltri L glutamate C24H34N8O12 | cytosol | - | k141_52_20 | -
Phosphoribosyl-ATP pyrophosphatase | H2O + 1-(5-Phosphoribosyl)-ATP -> Diphosphate + 1-(5-Phosphoribosyl)-AMP + H+ | cytosol | - | k141_68_218 | -
3-phosphoshikimate 1-carboxyvinyltransferase | Phosphoenolpyruvate + Shikimate 5-phosphate <-> 5-O-(1-Carboxyvinyl)-3-phosphoshikimate + Phosphate | cytosol | - | k141_56_41 | -
2 oxobutanoyl coa phosphotransacetylation | 2-Methylbutanoyl-CoA + Phosphate -> 2 methylbutanoyl p + CoA | cytosol | - | k141_64_191 | -
2 methylbutanoyl p acyl kinase | 2 methylbutanoyl p + ADP -> 2 methyl butanoic acid + ATP | cytosol | - | k141_64_46 | -
PUTA3 | L-Glutamate 5-semialdehyde + H2O + NAD+ -> L-Glutamate + 2 H+ + NADH | cytosol | 1.2.1.88, 1.5.1.12 | k141_18_10 | -
Phosphoserine:homoserine phosphotransferase | L-Homoserine + O-Phospho-L-serine -> O-Phospho-L-homoserine + L-Serine | cytosol | - | k141_25_140 | -

Subsystem: Amino Acid Metabolism